Propanoate metabolism in an organism or community that the file does not name
Subsystem of bin80.mdl (vicru93/Community-scale-metabolic-modelling-in-AD), a genome-scale metabolic model of an organism or community that the file does not name. It holds 4 reactions and 6 genes.
The model file names no subsystems; reactions are grouped by the subsystem or pathway that their identifiers have in BiGG, VMH, KEGG or MetaCyc, so a group may be only a fragment of its pathway.

reaction | equation | compartment | EC | gene rule | PMID
rxn14178_c0: 2-oxobutanoate:ferredoxin 2-oxidoreductase (CoA-propanoylating) | CoA + 2-Oxobutyrate + 2 Oxidizedferredoxin -> CO2 + H+ + Propionyl-CoA + 2 Reducedferredoxin | cytosol | 1.2.7.2, 1.2.7.1 | bin80.fa_assembly.RAST.CDS.857 and bin80.fa_assembly.RAST.CDS.854_mRNA and bin80.fa_assembly.RAST.CDS.852_mRNA and bin80.fa_assembly.RAST.CDS.854 and bin80.fa_assembly.RAST.CDS.857_mRNA and bin80.fa_assembly.RAST.CDS.852 | -
rxn00258_c0: Malonyl-CoA:pyruvate carboxytransferase | Acetyl-CoA + Oxaloacetate -> Malonyl-CoA + Pyruvate | cytosol | 2.1.3.1 | - | -
rxn00738_c0: 1-aminocyclopropane-1-carboxylate aminohydrolase (isomerizing) | NH3 + 2-Oxobutyrate -> 1-Aminocyclopropane-1-carboxylate + H2O | cytosol | 3.5.99.7, 4.1.99.4 | - | -
rxn02123_c0: Lactoyl-CoA hydro-lyase | Lactoyl-CoA -> Acrylyl-CoA + H2O | cytosol | 4.2.1.54 | - | -